Pathway: Degradation of aromatic compounds - Selenomonas sp. oral taxon 478
KEGG pathway sele01220
Organism: Selenomonas sp. oral taxon 478 (Prokaryotes > Bacteria > other Bacillota > Selenomonas)
Projected from a reference pathway through KEGG orthologs, so not all of it need apply to this organism.
Class: Pathway map

Microorganisms are known to be capable of degrading diverse chemical substances including man-made chemicals in the environment that are mostly aromatic compounds. This diagram illustrates combination patterns of reaction modules for biodegradation of aromatic compounds, consisting of three main types of ring dihydroxylation modules, followed by meta- or ortho-cleavage modules, together with an optional preprocessing module for converting methyl group to carboxyl group on the aromatic ring.

## Reactions
- Phenol => 4-Hydroxybenzoate. 4-Hydroxybenzoate <=> Phenol + CO2 (R01238, EC 4.1.1.61). Catalysed by flavin prenyltransferase: ADJ74_05945.
